SRR9206367.asm1 (Gibbons-Lab/2021_microbiome_course_data): Valine, leucine, and isoleucine metabolism
Organism: an organism or community that the file does not name
20 reactions and 15 genes.
The model file names no subsystems; reactions are grouped by the subsystem or pathway that their identifiers have in BiGG, VMH, KEGG or MetaCyc, so a group may be only a fragment of its pathway.

1. Dihydroxy-acid dehydratase (2,3-dihydroxy-3-methylbutanoate) (DHAD1), EC 4.2.1.9
   (R)-2,3-Dihydroxy-3-methylbutanoate → 3-Methyl-2-oxobutanoate + H2O  (cytosol)
   Genes: k141_15_31

2. 2-isopropylmalate synthase (IPPS), EC 2.3.3.13
   3-Methyl-2-oxobutanoate + Acetyl-CoA + H2O → 3-Carboxy-3-hydroxy-4-methylpentanoate + Coenzyme A + H+  (cytosol)
   Genes: k141_15_24 or k141_15_27

3. 2-isopropylmalate hydratase (IPPMIb), EC 4.2.1.33
   2-Isopropylmaleate + H2O ⇌ 3-Carboxy-3-hydroxy-4-methylpentanoate  (cytosol)
   Genes: k141_15_25 or k141_15_26 or (k141_15_25 and k141_15_26)

4. Valine transaminase (VALTA), EC 2.6.1.42, 2.6.1.6
   2-Oxoglutarate + L-Valine ⇌ 3-Methyl-2-oxobutanoate + L-Glutamate  (cytosol)
   Genes: k141_27_102 or k141_35_86

5. Valine-pyruvate aminotransferase (VPAMTr), EC 2.6.1.66
   3-Methyl-2-oxobutanoate + L-Alanine ⇌ Pyruvate + L-Valine  (cytosol)
   Genes: k141_1_66

6. 2-aceto-2-hydroxybutanoate synthase (ACHBS), EC 2.2.1.6
   2-Oxobutanoate + H+ + Pyruvate → (S)-2-Aceto-2-hydroxybutanoate + CO2  (cytosol)
   Genes: k141_15_32

7. Ketol-acid reductoisomerase (2-Acetolactate) (KARA2), EC 1.1.1.86
   (S)-2-Aceto-2-hydroxybutanoate + H+ + Nicotinamide adenine dinucleotide phosphate - reduced ⇌ (R)-2,3-Dihydroxy-3-methylpentanoate + Nicotinamide adenine dinucleotide phosphate  (cytosol)
   Genes: k141_15_34

8. Dihydroxy-acid dehydratase (2,3-dihydroxy-3-methylpentanoate) (DHAD2), EC 4.2.1.9
   (R)-2,3-Dihydroxy-3-methylpentanoate → (S)-3-Methyl-2-oxopentanoate + H2O  (cytosol)
   Genes: k141_15_31

9. Isoleucine transaminase (ILETA), EC 2.6.1.42
   2-Oxoglutarate + L-Isoleucine ⇌ (S)-3-Methyl-2-oxopentanoate + L-Glutamate  (cytosol)
   Genes: k141_35_86

10. Leucine transaminase (LEUTA), EC 2.6.1.42, 2.6.1.6, 2.6.1.67
   2-Oxoglutarate + L-Leucine ⇌ 4-Methyl-2-oxopentanoate + L-Glutamate  (cytosol)
   Genes: k141_35_86

11. Acetolactate synthase (ACLS), EC 2.2.1.6
   H+ + 2 Pyruvate → (S)-2-Acetolactate + CO2  (cytosol)
   Genes: k141_15_32

12. Ketol-acid reductoisomerase (2,3-dihydroxy-3-methylbutanoate) (KARA1), EC 1.1.1.383, 1.1.1.86
   (R)-2,3-Dihydroxy-3-methylbutanoate + Nicotinamide adenine dinucleotide phosphate ⇌ (S)-2-Acetolactate + H+ + Nicotinamide adenine dinucleotide phosphate - reduced  (cytosol)
   Genes: k141_15_34

13. IBHH
   2 methylbutyraldehyde + Nicotinamide adenine dinucleotide - reduced ⇌ H+ + Isobutanol + Nicotinamide adenine dinucleotide  (cytosol)
   Genes: k141_1_136 or k141_35_211

14. 3-isopropylmalate dehydrogenase (IPMD), EC 1.1.1.85
   3-Carboxy-2-hydroxy-4-methylpentanoate + Nicotinamide adenine dinucleotide → 3-Carboxy-4-methyl-2-oxopentanoate + H+ + Nicotinamide adenine dinucleotide - reduced  (cytosol)
   Genes: k141_15_28

15. 2-Oxo-4-methyl-3-carboxypentanoate decarboxylation (OMCDC), EC 1.1.1.85
   3-Carboxy-4-methyl-2-oxopentanoate + H+ → 4-Methyl-2-oxopentanoate + CO2  (cytosol)
   Genes: k141_15_28 or k141_35_86 (can also be spontaneous)

16. 3-isopropylmalate dehydratase (IPPMIa), EC 4.2.1.33
   3-Carboxy-2-hydroxy-4-methylpentanoate ⇌ 2-Isopropylmaleate + H2O  (cytosol)
   Genes: k141_15_25 or k141_15_26 or (k141_15_25 and k141_15_26)

17. MB2CFO
   Flavin adenine dinucleotide oxidized + 2-methylbutanoyl-CoA → Trans-2-Methylbut-2-enoyl-CoA + Flavin adenine dinucleotide reduced + 4 H+  (cytosol)
   Genes: k141_27_154

18. Methylmalonate semialdehyde dehydrogenase (MMSAD1), EC 1.2.1.27
   2-Methyl-3-oxopropanoate + Coenzyme A + Nicotinamide adenine dinucleotide → CO2 + Nicotinamide adenine dinucleotide - reduced + Propanoyl-CoA  (cytosol)

19. L-threonine deaminase (THRD_L), EC 4.3.1.19
   L-Threonine → 2-Oxobutanoate + Ammonium  (cytosol)
   Genes: k141_15_32 or k141_1_64

20. Isoleucine biosynthesi step i (ilvg)
   2-Oxobutanoate + Hydroxy ethyl Thiamin diphosphate → (S)-2-Aceto-2-hydroxybutanoate + Thiamine diphosphate  (cytosol)
   Genes: k141_15_32